Histidine metabolism in an organism or community that the file does not name
Subsystem of bin27.mdl (vicru93/Community-scale-metabolic-modelling-in-AD), a genome-scale metabolic model of an organism or community that the file does not name. It holds 12 reactions and 15 genes.
The model file names no subsystems; reactions are grouped by the subsystem or pathway that their identifiers have in BiGG, VMH, KEGG or MetaCyc, so a group may be only a fragment of its pathway.

1. 5-Amino-2-oxopentanoate:2-oxoglutarate aminotransferase (rxn02320_c0), EC 2.6.1.9
   2-Oxoglutarate + L-histidinol-phosphate ⇌ L-Glutamate + imidazole acetol-phosphate  (cytosol)
   Genes: bin27.fa_assembly.RAST.CDS.699 and bin27.fa_assembly.RAST.CDS.699_mRNA

2. 5-Formiminotetrahydrofolate:L-glutamate N-formiminotransferase (rxn01641_c0), EC 2.1.2.5
   L-Glutamate + 5-Formiminotetrahydrofolate ⇌ Tetrahydrofolate + N-Formimino-L-glutamate  (cytosol)
   Genes: (bin27.fa_assembly.RAST.CDS.1164 and bin27.fa_assembly.RAST.CDS.581) or (bin27.fa_assembly.RAST.CDS.1164 and bin27.fa_assembly.RAST.CDS.581)

3. L-Histidinol-phosphate phosphohydrolase (rxn02160_c0), EC 3.1.3.15
   H2O + L-histidinol-phosphate → Phosphate + L-Histidinol  (cytosol)
   Genes: bin27.fa_assembly.RAST.CDS.700

4. L-Histidinol:NAD+ oxidoreductase (rxn02159_c0), EC 1.1.1.23
   NAD + L-Histidinol → L-Histidinal + NADH + H+  (cytosol)

5. L-Histidinal:NAD+ oxidoreductase (rxn00863_c0), EC 1.1.1.23
   H2O + NAD + L-Histidinal → NADH + 2 H+ + L-Histidine  (cytosol)

6. 4-imidazolone-5-propanoate amidohydrolase (rxn01642_c0), EC 3.5.2.7
   H2O + H+ + 4-Imidazolone-5-propanoate → N-Formimino-L-glutamate  (cytosol)
   Genes: bin27.fa_assembly.RAST.CDS.583_mRNA and bin27.fa_assembly.RAST.CDS.583

7. 1-(5-phospho-D-ribosyl)-ATP:diphosphate phospho-alpha-D-ribosyl-transferase (rxn00789_c0), EC 2.4.2.17
   ATP + PRPP → Phosphoribosyl-ATP + PPi + H+  (cytosol)

8. Phosphoribosyl-ATP pyrophosphohydrolase (rxn02834_c0), EC 3.6.1.31
   H2O + Phosphoribosyl-ATP → PPi + 2 H+ + Phosphoribosyl-AMP  (cytosol)

9. 1-(5-phospho-D-ribosyl)-AMP 1,6-hydrolase (rxn02835_c0), EC 3.5.4.19
   Phosphoribosyl-AMP + H2O → phosphoribosylformiminoaicar-phosphate  (cytosol)

10. N-(5'-Phospho-D-ribosylformimino)-5-amino-1- (5''-phospho-D-ribosyl)-4-imidazolecarboxamide ketol-isomerase (rxn03175_c0), EC 5.3.1.16
   H+ + phosphoribosylformiminoaicar-phosphate ⇌ phosphoribulosylformimino-AICAR-phosphate  (cytosol)
   Genes: bin27.fa_assembly.RAST.CDS.702 and bin27.fa_assembly.RAST.CDS.702_mRNA

11. Imidazole-glycerol-3-phosphate synthase (rxn03135_c0), EC 4.1.3.-, 4.3.2.10, 2.4.2.-
   L-Glutamine + phosphoribulosylformimino-AICAR-phosphate → L-Glutamate + 2 H+ + D-erythro-imidazol-glycerol-phosphate + AICAR  (cytosol)
   Genes: bin27.fa_assembly.RAST.CDS.1596_mRNA and bin27.fa_assembly.RAST.CDS.1596 and bin27.fa_assembly.RAST.CDS.701 and bin27.fa_assembly.RAST.CDS.703 and bin27.fa_assembly.RAST.CDS.701_mRNA and bin27.fa_assembly.RAST.CDS.703_mRNA

12. D-erythro-1-(Imidazol-4-yl)glycerol 3-phosphate hydro-lyase (rxn02473_c0), EC 4.2.1.19
   D-erythro-imidazol-glycerol-phosphate → H2O + imidazole acetol-phosphate  (cytosol)
   Genes: bin27.fa_assembly.RAST.CDS.700